EMBL GEMs Comamonas testosteroni TK102: Reactions with no subsystem
Organism: Comamonas testosteroni TK102
21 reactions and 16 genes.

1. Alcohol dehydrogenase (propanol) (ALCD3), EC 1.1.1.202
   NAD+ + 1-Propanol <-> H+ + NADH + Propanal  (cytosol)
   Genes: WP_003057050.1

2. Arsenate reductase (thioredoxin) (ASR2), EC 1.20.4.4
   Arsenate + Reduced thioredoxin -> Arsenite + H2O + Oxidized thioredoxin  (cytosol)
   Genes: WP_043372988.1

3. 4 carboxymuconolactone decarboxylase (CMLDC), EC 4.1.1.44
   4-Carboxymuconolactone -> CO2 + H+ + 5-Oxo-4,5-dihydrofuran-2-acetate  (cytosol)
   Genes: WP_003055390.1

4. CYSS2, EC 2.5.1.47
   O-Acetyl-L-serine + Thiosulfate -> Acetate + S-Sulfo-L-cysteine  (cytosol)
   Genes: WP_003052795.1

5. SCYSSL (SCYSSL_1)
   2 Reduced glutathione + S-Sulfo-L-cysteine <-> L-Cysteine + Oxidized glutathione + H+ + Sulfite  (cytosol)

6. Biomass reaction (Growth)
   0.000215957 10-Formyltetrahydrofolate + 0.497466 L-Alanine + 0.000215957 S-Adenosyl-L-methionine + 0.286451 L-Arginine + 0.233442 L-Asparagine + 0.233442 L-Aspartate + 52.4155 ATP + 0.00504062 Calcium + 0.00504062 Chloride + 0.000557809 CoA + 9.68419e-05 Co2+ + 0.129292 CTP + 0.000686609 Cu2+ + 0.0886878 L-Cysteine + 0.0253397 DATP + 0.0261638 DCTP + 0.0261638 DGTP + 0.0253397 DTTP + 0.000215957 FAD + 0.00650293 Fe2+ + 0.00756142 Fe3+ + 0.254849 L-Glutamine + 0.254849 L-Glutamate + 0.59329 Glycine + 0.208303 GTP + 47.0666 H2O + 0.0917461 L-Histidine + 0.281354 L-Isoleucine + 0.189029 Potassium + 0.436303 L-Leucine + 0.332324 L-Lysine + 0.148832 L-Methionine + 0.00840103 Magnesium + 0.000215957 5,10-Methylenetetrahydrofolate + 0.000669178 Mn2+ + 9.68419e-05 Menaquinol 8 + 0.00177318 NAD+ + 0.000432883 NADP+ + 0.179414 L-Phenylalanine + 0.214074 L-Proline + 0.000215957 Pyridoxal 5'-phosphate + 0.000215957 Riboflavin + 0.208977 L-Serine + 0.004201 Sulfate + 0.000215957 5,6,7,8-Tetrahydrofolate + 0.000215957 Thiamine diphosphate + 0.245675 L-Threonine + 0.0550478 L-Tryptophan + 0.133541 L-Tyrosine + 0.0968419 Undecaprenyl-diphospho-N-acetylmuramoyl-(N-acetylglucosamine)-L-ala-D-glu-meso-2,6-diaminopimeloyl-D-ala-D-ala + 0.139553 UTP + 0.409798 L-Valine + 0.000330231 Zinc -> 52.2462 ADP + 52.2462 H+ + 52.242 Phosphate + 0.749462 Diphosphate  (cytosol)

7. 3 hydroxyacyl CoA dehydratase  3 hydroxydodecanoyl CoA (ECOAH5_2)
   (S)-3-Hydroxydodecanoyl-CoA <-> H2O + Trans Dodec 2 enoyl CoA  (cytosol)
   Genes: WP_051962244.1

8. Glutaredoxin reductase (GRXR), EC 1.8.4.2
   Glutaredoxin (oxidized) + 2 Reduced glutathione -> Glutaredoxin (reduced) + Oxidized glutathione  (cytosol)
   Genes: WP_003051899.1 or grxD

9. Glutathione peroxidase (GTHPe_1)
   Oxidized glutathione + 2 H2O <-> 2 Reduced glutathione + Hydrogen peroxide  (extracellular space)
   Genes: WP_003060284.1

10. 3 hydroxyacyl CoA dehydrogenase  acetoacetyl CoA (HACD1_2)
   Acetoacetyl-CoA + H+ + NADH <-> NAD+ + S 3 Hydroxybutyryl CoA  (cytosol)
   Genes: WP_034379723.1 or WP_043376937.1

11. 3 hydroxyacyl CoA dehydratase  3 hydroxybutanoyl CoA (ECOAH1_2)
   S 3 Hydroxybutyryl CoA <-> Crotonoyl-CoA + H2O  (cytosol)
   Genes: WP_051962244.1

12. 3-ketoacyl-CoA thiolase (KAT2), EC 2.3.1.9
   3-Oxohexanoyl-CoA + CoA -> Acetyl-CoA + Butanoyl-CoA  (cytosol)
   Genes: WP_003059103.1 or WP_034379722.1 or WP_043371309.1

13. Hydroxymethylglutaryl CoA synthase (ir) (HMGCOASi), EC 2.3.3.10
   Acetoacetyl-CoA + Acetyl-CoA + H2O -> CoA + H+ + Hydroxymethylglutaryl CoA  (cytosol)

14. 3-ketoacyl-CoA thiolase (KAT3), EC 2.3.1.9
   3-Oxooctanoyl-CoA + CoA -> Acetyl-CoA + Hexanoyl-CoA (n-C6:0CoA)  (cytosol)
   Genes: WP_034379722.1 or WP_043371309.1

15. 3-ketoacyl-CoA thiolase (KAT4), EC 2.3.1.9
   3-Oxodecanoyl-CoA + CoA -> Acetyl-CoA + Octanoyl-CoA (n-C8:0CoA)  (cytosol)
   Genes: WP_034379722.1 or WP_043371309.1

16. 3-ketoacyl-CoA thiolase (KAT5), EC 2.3.1.9
   3-Oxododecanoyl-CoA + CoA -> Acetyl-CoA + Decanoyl-CoA (n-C10:0CoA)  (cytosol)
   Genes: WP_034379722.1 or WP_043371309.1

17. 3-ketoacyl-CoA thiolase (KAT6), EC 2.3.1.9
   3-Oxotetradecanoyl-CoA + CoA -> Acetyl-CoA + Dodecanoyl-CoA (n-C12:0CoA)  (cytosol)
   Genes: WP_034379722.1 or WP_043371309.1

18. 3-ketoacyl-CoA thiolase (KAT7), EC 2.3.1.9
   3-Oxohexadecanoyl-CoA + CoA -> Acetyl-CoA + Tetradecanoyl-CoA (n-C14:0CoA)  (cytosol)
   Genes: WP_034379722.1 or WP_043371309.1

19. OP4ENH3, EC 4.2.1.80
   H2O + 2-Oxopent-4-enoate -> 4-Hydroxy-2-oxopentanoate  (cytosol)
   Genes: WP_003057294.1

20. HOPNTAL3, EC 4.1.3.39
   4-Hydroxy-2-oxopentanoate -> Acetaldehyde + Pyruvate  (cytosol)
   Genes: WP_043371577.1

21. Phosphoglycerate mutase (PGM_1), EC 5.4.2.12
   3-Phospho-D-glycerate <-> D-Glycerate 2-phosphate  (cytosol)
   Genes: WP_003050911.1

Genes: WP_003057050.1, WP_043372988.1, WP_003055390.1, WP_003052795.1, WP_051962244.1, WP_003051899.1, grxD, WP_003060284.1, WP_034379723.1, WP_043376937.1, WP_043371577.1, WP_003059103.1, WP_034379722.1, WP_043371309.1, WP_003057294.1, WP_003050911.1